One subsystem of AGORA2 Bacillus cereus VD102, a genome-scale metabolic model of Bacillus cereus VD102, version 2.01: 13 reactions and 25 genes.

- Acetoacetyl-CoA + Acetate ⇌ Acetoacetate + Acetyl-CoA in the cytosol. Acetyl-CoA:acetoacetyl-CoA transferase, reversible (EC 2.8.3.8), encoded by IIK_RS12850 and IIK_RS12855. MetaNetX MNXR340.
- (R)-3-hydroxybutyrate + NAD+ ⇌ Acetoacetate + H+ + NADH in the cytosol. (R)-3-Hydroxybutanoate:NAD+ oxidoreductase (EC 1.1.1.30), encoded by IIK_RS04765 or WP_000258438.1. MetaNetX MNXR943.
- (R)-Acetoin + CoA + NAD+ ⇌ Acetaldehyde + Acetyl-CoA + H+ + NADH in the cytosol. acetoin dehydrogenase complex (EC 2.3.1.190), encoded by IIK_RS10785 and IIK_RS10780 and IIK_RS10790 and IIK_RS10795. MetaNetX MNXR9077.
- Acetate + Butanoyl-CoA ⇌ Acetyl-CoA + Butyrate in the cytosol. Acetyl-CoA:butyrate-CoA transferase, reversible (EC 2.8.3.8), encoded by IIK_RS12855 and IIK_RS12850. MetaNetX MNXR980.
- ATP + Butyrate ⇌ ADP + Butanoyl phosphate in the cytosol. Butyrate kinase, reversible (EC 2.7.2.7), encoded by IIK_RS04035 or WP_000115774.1. MetaNetX MNXR6040.
- (S)-2-Acetolactate + H+ → (R)-Acetoin + CO2 in the cytosol. acetolactate decarboxylase (EC 4.1.1.5), encoded by IIK_RS19735 or WP_000215035.1. MetaNetX MNXR79588.
- R R 2 3 Butanediol + NAD+ ⇌ (R)-Acetoin + H+ + NADH in the cytosol. R R butanediol dehydrogenase (EC 1.1.1.4), encoded by IIK_RS20835. MetaNetX MNXR79587.
- Glutaconoyl-CoA ⇌ crotonoyl-CoA(4-) + CO2 in the cytosol. Glutaconyl-1-CoA carboxy-lyase, encoded by WP_033673997.1.
- crotonoyl-CoA(4-) + H+ + NADH ⇌ Butanoyl-CoA + NAD+ in the cytosol. acyl-CoA dehydrogenase (butanoyl-CoA) (EC 1.3.8.1), encoded by IIK_RS25215 or IIK_RS12635 or IIK_RS26865 or IIK_RS20740 or IIK_RS09240 or IIK_RS25210. MetaNetX MNXR410.
- Butanoyl-CoA + FAD → crotonoyl-CoA(4-) + FADH2 in the cytosol. acyl-CoA dehydrogenase (butanoyl-CoA), encoded by IIK_RS11865.
- Hydroxymethylglutaryl-CoA → Acetoacetate + Acetyl-CoA in the cytosol. Hydroxymethylglutaryl-CoA lyase (EC 4.1.3.4), encoded by IIK_RS11850 or WP_000775418.1. MetaNetX MNXR2984.
- Acetoacetyl-CoA + H+ + NADPH → (S)-3-hydroxybutanoyl-CoA(4-) + NADP+ in the cytosol. acetoacetyl-CoA reductase reversible, encoded by (IIK_RS25205 or WP_000538858.1) or (IIK_RS25205 or WP_000538858.1).
- (S,S)-2,3-Butanediol + NAD+ ⇌ (S)-Acetoin + H+ + NADH in the cytosol. (S,S)-Butane-2,3-diol:NAD+ oxidoreductase (EC 1.1.1.76), encoded by IIK_RS20835. MetaNetX MNXR7182.

Genes: IIK_RS12850, IIK_RS12855, IIK_RS19735, WP_000215035.1, IIK_RS25215, IIK_RS12635, IIK_RS26865, IIK_RS20740, IIK_RS09240, IIK_RS25210, IIK_RS11865, IIK_RS10785, IIK_RS10780, IIK_RS10790, IIK_RS10795, IIK_RS04765, WP_000258438.1, IIK_RS20835, IIK_RS04035, WP_000115774.1, WP_033673997.1, IIK_RS11850, WP_000775418.1, IIK_RS25205, WP_000538858.1

Subsystem: Butanoate metabolism